iMM904TKs (JBEI/jqmm): Threonine and Lysine Metabolism
Organism: Saccharomyces cerevisiae S288C
19 reactions and 12 genes.

reaction | equation | compartment | EC | gene rule | PMID
4-Hydroxy-L-threonine synthase | H2O + O-Phospho-4-hydroxy-L-threonine → 4-Hydroxy-L-threonine + Phosphate | cytoplasm | 4.2.3, 4.2.3.1 | THR4 | -
2-aminoadipate transaminase | 2-Oxoadipate + L-Glutamate ⇌ L-2-Aminoadipate + 2-Oxoglutarate | cytoplasm | 2.6.1.39 | - | -
L-aminoadipate-semialdehyde dehydrogenase (NADPH) | L-2-Aminoadipate + ATP + H+ + NADPH → L-2-Aminoadipate 6-semialdehyde + AMP + NADP+ + Diphosphate | cytoplasm | 1.2.1.95, 1.2.1. | LYS2 and LYS5 | -
saccharopine dehydrogenase (NADP, L-glutamate forming) | L-2-Aminoadipate 6-semialdehyde + L-Glutamate + H+ + NADPH ⇌ H2O + NADP+ + L-Saccharopine | cytoplasm | 1.5.1.10, 1.5.1.9 | LYS9 | -
saccharopine dehydrogenase (NAD, L-lysine forming) | H2O + NAD+ + L-Saccharopine ⇌ 2-Oxoglutarate + H+ + L-Lysine + NADH | cytoplasm | 1.5.1.7 | LYS1 | -
L-aminoadipate-semialdehyde dehydrogenase (NADH) | L-2-Aminoadipate + ATP + H+ + NADH → L-2-Aminoadipate 6-semialdehyde + AMP + NAD+ + Diphosphate | cytoplasm | 1.2.1.31 | LYS2 and LYS5 | -
L-allo-threonine dehydrogenase | L-Allo-threonine + NADP+ ⇌ L-2-Amino-3-oxobutanoate + H+ + NADPH | cytoplasm | 1.1.1.381 | ORA1 | -
L-2-amino-3-oxobutanoate decarboxylation (spontaneous) | L-2-Amino-3-oxobutanoate + H+ → Aminoacetone + CO2 | cytoplasm | 1.1.1.381 | - | -
glycine C-acetyltransferase (irreversible) | L-2-Amino-3-oxobutanoate + CoA → Acetyl-CoA + Glycine | cytoplasm | - | - | -
2-methylcitrate dehydratase, mitochondrial | 2-Hydroxybutane-1,2,4-tricarboxylate ⇌ But-1-ene-1,2,4-tricarboxylate + H2O | mitochondrion | - | - | -
homoacontinate hydratase, mitochondrial | But-1-ene-1,2,4-tricarboxylate + H2O ⇌ Homoisocitrate | mitochondrion | 4.2.1.114, 4.2.1.36 | LYS4 | -
homoisocitrate dehydrogenase | Homoisocitrate + NAD+ ⇌ H+ + NADH + Oxaloglutarate | mitochondrion | 1.1.1.155, 1.1.1.286, 1.1.1.87 | LYS12 | -
non-enzymatic reaction | H+ + Oxaloglutarate ⇌ 2-Oxoadipate + CO2 | mitochondrion | 1.1.1.286, 1.1.1.87 | - | -
L-allo-Threonine Aldolase | L-Allo-threonine → Acetaldehyde + Glycine | cytoplasm | - | GLY1 | -
L-threonine deaminase, mitochondrial | L-Threonine → 2-Oxobutanoate + Ammonium | mitochondrion | 4.3.1.19 | ILV1 | -
2-Oxobutanoate dehydrogenase | 2-Oxobutanoate + CoA + NAD+ → CO2 + NADH + Propanoyl-CoA | mitochondrion | - | - | -
threonine synthase | H2O + O-Phospho-L-homoserine → Phosphate + L-Threonine | cytoplasm | 4.2.3.1 | THR4 | -
Threonine aldolase | L-Threonine → Acetaldehyde + Glycine | cytoplasm | - | GLY1 | -
L-threonine deaminase | L-Threonine → 2-Oxobutanoate + Ammonium | cytoplasm | 4.3.1.19 | CHA1 or SRY1 | -